Cofactor and Prosthetic Group Biosynthesis in an organism or community that the file does not name (part 2 of 2)
Subsystem of 138 (SBRG/bigg_models), a genome-scale metabolic model of an organism or community that the file does not name. It holds 228 reactions and 180 genes.

109. Coproporphyrinogen oxidase (O2 required) (CPPPGO), EC 1.3.3.3
   O2 + Coproporphyrinogen III + 2 H+ -> 2 CO2 + 2 H2O + Protoporphyrinogen IX  (cytosol)
   Genes: ECO103_2954

110. Protoporphyrinogen oxidase (aerobic) (PPPGO), EC 1.3.3.4
   Protoporphyrinogen IX + 1.5 O2 -> 3 H2O + Protoporphyrin  (cytosol)
   Genes: ECO103_4315

111. Protoporphyrinogen oxidase (anaerobic) (PPPGO3), EC 1.3.3.4
   Protoporphyrinogen IX + 3 Fumarate -> 3 Succinate + Protoporphyrin  (cytosol)
   Genes: ECO103_4315

112. Oxygen Independent coproporphyrinogen-III oxidase (CPPPGO2), EC 1.3.98.3, 1.3.99.22
   2 S-Adenosyl-L-methionine + Coproporphyrinogen III -> 2 L-Methionine + 2 5'-Deoxyadenosine + Protoporphyrinogen IX + 2 CO2  (cytosol)
   Genes: ECO103_4304

113. O-Phospho-4-hydroxy-L-threonine:2-oxoglutarate aminotransferase (OHPBAT), EC 2.6.1.52
   L-Glutamate + 2-Oxo-3-hydroxy-4-phosphobutanoate <-> 2-Oxoglutarate + O-Phospho-4-hydroxy-L-threonine  (cytosol)
   Genes: ECO103_0950

114. 2-succinyl-5-enolpyruvyl-6-hydroxy-3-cyclohexene-1-carboxylate synthase (SEPHCHCS), EC 2.2.1.9
   Isochorismate + H+ + 2-Oxoglutarate -> 2-succinyl-5-enolpyruvyl-6-hydroxy-3-cyclohexene-1-carboxylate + CO2  (cytosol)
   Genes: ECO103_2731

115. 2-succinyl-6-hydroxy-2,4-cyclohexadiene 1-carboxylate synthase (SHCHCS3), EC 4.2.99.20
   2-succinyl-5-enolpyruvyl-6-hydroxy-3-cyclohexene-1-carboxylate -> Pyruvate + 2-Succinyl-6-hydroxy-2,4-cyclohexadiene-1-carboxylate  (cytosol)
   Genes: ECO103_2730

116. O-succinylbenzoate-CoA synthase (SUCBZS), EC 4.2.1.113
   2-Succinyl-6-hydroxy-2,4-cyclohexadiene-1-carboxylate -> o-Succinylbenzoate + H2O  (cytosol)
   Genes: ECO103_2728

117. O-succinylbenzoate-CoA ligase (SUCBZL), EC 6.2.1.26
   ATP + CoA + o-Succinylbenzoate -> Diphosphate + O-Succinylbenzoyl-CoA + AMP  (cytosol)
   Genes: ECO103_2727

118. 1,4-dihydroxy-2-napthoyl-CoA synthase (DHNCOAS)
   H+ + O-Succinylbenzoyl-CoA -> 1,4-dihydroxy-2-napthoyl-CoA + H2O  (cytosol)
   Genes: ECO103_2729

119. 1,4-dihydroxy-2-napthoyl-CoA thioesterase (DHNCOAT)
   1,4-dihydroxy-2-napthoyl-CoA + H2O -> H+ + 1,4-Dihydroxy-2-naphthoate + CoA  (cytosol)
   Genes: ECO103_0731

120. Naphthoate synthase (NPHS), EC 4.1.3.36
   O-Succinylbenzoyl-CoA -> CoA + 1,4-Dihydroxy-2-naphthoate  (cytosol)
   Genes: ECO103_2729

121. 4-Hydroxy-L-threonine synthase (4HTHRS), EC 4.2.3, 4.2.3.1
   O-Phospho-4-hydroxy-L-threonine + H2O -> Phosphate + 4-Hydroxy-L-threonine  (cytosol)
   Genes: ECO103_0004

122. 4-Hydroxy-L-threonine kinase (4HTHRK), EC 2.7.1
   4-Hydroxy-L-threonine + ATP -> H+ + ADP + O-Phospho-4-hydroxy-L-threonine  (cytosol)
   Genes: ECO103_0003

123. 4-amino-2-methyl-5-phosphomethylpyrimidine synthetase (AMPMS2)
   5-amino-1-(5-phospho-D-ribosyl)imidazole + NAD+ + H2O -> 3 H+ + 4-Amino-2-methyl-5-phosphomethylpyrimidine + 2 Formate + NADH  (cytosol)
   Genes: ECO103_4743

124. Phosphomethylpyrimidine kinase (PMPK), EC 2.7.4.7
   ATP + 4-Amino-2-methyl-5-phosphomethylpyrimidine -> ADP + 2-Methyl-4-amino-5-hydroxymethylpyrimidine diphosphate  (cytosol)
   Genes: ECO103_2579

125. 2-Methyl-4-amino-5-hydroxymethylpyrimidine diphosphatase (2MAHMP)
   2-Methyl-4-amino-5-hydroxymethylpyrimidine diphosphate + H2O -> H+ + 4-Amino-2-methyl-5-phosphomethylpyrimidine + Phosphate  (cytosol)
   Genes: ECO103_0423 or ECO103_1258

126. Aspartate 1-decarboxylase (ASP1DC), EC 4.1.1.11, 4.1.1.15
   H+ + L-Aspartate -> beta-Alanine + CO2  (cytosol)
   Genes: ECO103_0131

127. Pantothenate synthase (PANTS), EC 6.3.2.1
   ATP + beta-Alanine + (R)-Pantoate -> Diphosphate + H+ + AMP + (R)-Pantothenate  (cytosol)
   Genes: ECO103_0133

128. Pantothenate kinase (PNTK), EC 2.7.1.33
   ATP + (R)-Pantothenate -> H+ + D-4'-Phosphopantothenate + ADP  (cytosol)
   Genes: ECO103_4728

129. Phosphopantothenate-cysteine ligase (PPNCL2), EC 6.3.2.5
   L-Cysteine + D-4'-Phosphopantothenate + CTP -> Diphosphate + N-((R)-4-Phosphopantothenoyl)-L-cysteine + CMP + H+  (cytosol)
   Genes: ECO103_4543

130. Phosphopantothenoylcysteine decarboxylase (PPCDC), EC 4.1.1.36
   N-((R)-4-Phosphopantothenoyl)-L-cysteine + H+ -> CO2 + Pantetheine 4'-phosphate  (cytosol)
   Genes: ECO103_4543

131. Pantetheine-phosphate adenylyltransferase (PTPATi), EC 2.7.7.3
   Pantetheine 4'-phosphate + ATP + H+ -> Diphosphate + Dephospho-CoA  (cytosol)
   Genes: ECO103_4548

132. Dephospho-CoA kinase (DPCOAK), EC 2.7.1.24
   Dephospho-CoA + ATP -> H+ + ADP + CoA  (cytosol)
   Genes: ECO103_0104

133. Triphosphoribosyl-dephospho-CoA synthase (TPRDCOAS), EC 2.4.2.52
   Dephospho-CoA + ATP -> Adenine + 2'-(5''-triphosphoribosyl)-3'-dephospho-CoA  (cytosol)
   Genes: ECO103_0621

134. L-aspartate oxidase (ASPO3)
   Ubiquinone-8 + L-Aspartate -> H+ + Iminoaspartate + Ubiquinol-8  (cytosol)
   Genes: ECO103_3152

135. Quinolinate synthase (QULNS), EC 2.5.1.72
   Dihydroxyacetone phosphate + Iminoaspartate -> Quinolinate + Phosphate + 2 H2O  (cytosol)
   Genes: ECO103_0738

136. Nicotinate-nucleotide diphosphorylase (carboxylating) (NNDPR), EC 2.4.2.19
   Quinolinate + 5-Phospho-alpha-D-ribose 1-diphosphate + 2 H+ -> Diphosphate + Nicotinate D-ribonucleotide + CO2  (cytosol)
   Genes: ECO103_0109

137. Nicotinate-nucleotide dimethylbenzimidazole phosphoribosyltransferase (NNDMBRT), EC 2.4.2.21
   5,6-Dimethylbenzimidazole + Nicotinate D-ribonucleotide -> Nicotinate + H+ + N1-(5-Phospho-alpha-D-ribosyl)-5,6-dimethylbenzimidazole  (cytosol)
   Genes: ECO103_2452

138. Alpha-ribazole 5-phosphate phosphatase (RZ5PP), EC 3.1.3.73
   N1-(5-Phospho-alpha-D-ribosyl)-5,6-dimethylbenzimidazole + H2O -> Phosphate + N1-(alpha-D-ribosyl)-5,6-dimethylbenzimidazole  (cytosol)
   Genes: ECO103_0645

139. Adenosylcobalamin 5'-phosphate synthase (ADOCBLS), EC 2.7.8.26
   Adenosine-GDP-cobinamide + N1-(alpha-D-ribosyl)-5,6-dimethylbenzimidazole -> H+ + GMP + Adenosylcobalamin  (cytosol)
   Genes: ECO103_2453

140. Cob(I)alamin adenosyltransferase (CBLAT), EC 2.5.1.17
   Cob(I)alamin + ATP + H+ <-> Adenosylcobalamin + Inorganic triphosphate  (cytosol)
   Genes: ECO103_1431

141. Cobinamide adenyltransferase (CBIAT), EC 2.5.1.17
   H+ + ATP + Cobinamide <-> Adenosyl cobinamide + Inorganic triphosphate  (cytosol)
   Genes: ECO103_1431

142. Adenosyl cobinamide kinase (ADOCBIK), EC 2.7.1.156
   Adenosyl cobinamide + ATP -> H+ + ADP + Adenosyl cobinamide phosphate  (cytosol)
   Genes: ECO103_2454

143. Adenosyl cobinamide phosphate guanyltransferase (ACBIPGT), EC 2.7.7.62
   GTP + Adenosyl cobinamide phosphate + H+ -> Diphosphate + Adenosine-GDP-cobinamide  (cytosol)
   Genes: ECO103_2454

144. Adenosylcobalamin phosphate synthase (ADOCBLPS)
   Adenosine-GDP-cobinamide + N1-(5-Phospho-alpha-D-ribosyl)-5,6-dimethylbenzimidazole -> Adenosylcobalamin-phosphate + H+ + GMP  (cytosol)
   Genes: ECO103_2453

145. Adenosylcobalamin phosphate phosphatase (ADOCBLPP)
   H2O [periplasm] + Adenosylcobalamin-phosphate [cytosol] -> Adenosylcobalamin [cytosol] + Phosphate [periplasm]
   Genes: ECO103_0645

146. Nicotinic acid mononucleotide pyrophosphorylase (NAMNPP), EC 6.3.4.21
   ATP + Nicotinate + 5-Phospho-alpha-D-ribose 1-diphosphate + H2O -> Diphosphate + Phosphate + Nicotinate D-ribonucleotide + ADP  (cytosol)
   Genes: ECO103_0976

147. L-aspartate oxidase (ASPO4)
   L-Aspartate + Menaquinone 8 -> H+ + Iminoaspartate + Menaquinol 8  (cytosol)
   Genes: ECO103_3152

148. L-aspartate oxidase (ASPO5), EC 1.5.99
   L-Aspartate + Fumarate -> Iminoaspartate + H+ + Succinate  (cytosol)
   Genes: ECO103_3152

149. L-aspartate oxidase (ASPO6), EC 1.4.3.16
   O2 + L-Aspartate -> Hydrogen peroxide + H+ + Iminoaspartate  (cytosol)
   Genes: ECO103_3152

150. Chorismate pyruvate lyase (CHRPL), EC 4.1.3.40
   chorismate -> Pyruvate + 4-Hydroxybenzoate  (cytosol)
   Genes: ECO103_4788

151. Cyclic pyranopterin monophosphate synthase (CPMPS), EC 4.1.99.18
   GTP + H2O -> Diphosphate + cyclic pyranopterin monophosphate  (cytosol)
   Genes: ECO103_0816 and ECO103_0818

152. 3,4-Dihydroxy-2-butanone-4-phosphate synthase (DB4PS), EC 4.1.99.12
   D-Ribulose 5-phosphate -> H+ + Formate + 3,4-dihydroxy-2-butanone 4-phosphate  (cytosol)
   Genes: ECO103_3720

153. Riboflavin synthase (RBFSa), EC 2.5.1.78, 2.5.1.9
   4-(1-D-Ribitylamino)-5-aminouracil + 3,4-dihydroxy-2-butanone 4-phosphate -> 6,7-Dimethyl-8-(1-D-ribityl)lumazine + 2 H2O + Phosphate  (cytosol)
   Genes: ECO103_1804

154. Riboflavin synthase (RBFSb), EC 2.5.1.9
   2 6,7-Dimethyl-8-(1-D-ribityl)lumazine -> Riboflavin + 4-(1-D-Ribitylamino)-5-aminouracil  (cytosol)
   Genes: ECO103_0389

155. Flavin reductase (FLVR), EC 1.5.1.30, 1.5.1.41
   Riboflavin + H+ + NADPH -> NADP+ + Reduced riboflavin  (cytosol)
   Genes: ECO103_4321 or (ECO103_3307 and ECO103_3308)

156. Flavin reductase (NAD) (FLVRx), EC 1.5.1.36, 1.5.1.41
   Riboflavin + H+ + NADH -> NAD+ + Reduced riboflavin  (cytosol)
   Genes: ECO103_4321

157. Riboflavin kinase (RBFK), EC 2.7.1.26
   Riboflavin + ATP -> H+ + ADP + FMN  (cytosol)
   Genes: ECO103_0026

158. FMN adenylyltransferase (FMNAT), EC 2.7.7.2
   H+ + ATP + FMN -> FAD + Diphosphate  (cytosol)
   Genes: ECO103_0026

159. FMN reductase (FMNRx), EC 1.5.1.-, 1.5.1.36, 1.5.1.39
   FMN + H+ + NADH -> NAD+ + Reduced FMN  (cytosol)
   Genes: ECO103_0982 or ECO103_4321

160. FMN reductase (FMNRx2), EC 1.5.1.-, 1.5.1.38, 1.5.1.39
   FMN + H+ + NADPH -> Reduced FMN + NADP+  (cytosol)
   Genes: ECO103_4321 or ECO103_0982 or (ECO103_3307 and ECO103_3308)

161. 2,3-dihydroxybenzoylserine hydrolase (DHBSH)
   H2O + 2,3-dihydroxybenzoylserine -> 2,3-Dihydroxybenzoate + L-Serine  (cytosol)

162. 2,3-dihydro-2,3-dihydroxybenzoate dehydrogenase (DHBD), EC 1.3.1.28
   2,3-Dihydro-2,3-dihydroxybenzoate + NAD+ <-> 2,3-Dihydroxybenzoate + NADH + H+  (cytosol)
   Genes: ECO103_0604

163. 2,3-dihydroxybenzoate adenylate synthase (DHBS), EC 2.7.7.58
   ATP + H+ + 2,3-Dihydroxybenzoate -> Diphosphate + (2,3-Dihydroxybenzoyl)adenylate  (cytosol)
   Genes: ECO103_0602

164. Enterochelin synthase (ENTCS)
   3 (2,3-Dihydroxybenzoyl)adenylate + 3 L-seryl-AMP -> 9 H+ + 6 AMP + Enterochelin  (cytosol)
   Genes: ECO103_0590

165. (L-seryl)adenylate synthase (SERASr)
   H+ + L-Serine + ATP <-> Diphosphate + L-seryl-AMP  (cytosol)
   Genes: ECO103_0594

166. 1-Deoxy-D-xylulose kinase (DXYLK), EC 2.7.1
   1-deoxy-D-xylulose + ATP -> H+ + ADP + 1-deoxy-D-xylulose 5-phosphate  (cytosol)
   Genes: ECO103_4670

167. Erythrose 4-phosphate dehydrogenase (E4PD), EC 1.2.1.72
   NAD+ + H2O + D-Erythrose 4-phosphate <-> 4-Phospho-D-erythronate + 2 H+ + NADH  (cytosol)
   Genes: ECO103_3502 or ECO103_1965

168. Erythronate 4-phosphate (4per) dehydrogenase (PERD), EC 1.1.1.290
   NAD+ + 4-Phospho-D-erythronate <-> H+ + 2-Oxo-3-hydroxy-4-phosphobutanoate + NADH  (cytosol)
   Genes: ECO103_2784

169. FAD reductase (FADRx), EC 1.5.1.36, 1.5.1.37, 1.5.1.45
   FAD + H+ + NADH -> NAD+ + FADH2  (cytosol)
   Genes: ECO103_4321

170. FAD reductase (FADRx2), EC 1.5.1.30, 1.5.1.45
   FAD + NADPH + H+ -> NADP+ + FADH2  (cytosol)
   Genes: ECO103_3307 and ECO103_3308

171. GDP diphosphokinase (GDPDPK), EC 2.7.6.5
   ATP + GDP -> Guanosine 3',5'-bis(diphosphate) + AMP + H+  (cytosol)
   Genes: ECO103_3327 or ECO103_4508

172. Guanosine-3',5'-bis(diphosphate) 3'-diphosphatase (PPGPPDP), EC 3.1.7.2
   Guanosine 3',5'-bis(diphosphate) + H2O -> Diphosphate + GDP  (cytosol)
   Genes: ECO103_4508

173. Glutathione hydralase (periplasmic) (GTHRDHpp), EC 3.4.19, 3.4.19.13
   H2O + Reduced glutathione -> Cys-Gly + L-Glutamate  (periplasm)
   Genes: ECO103_4167

174. GTP cyclohydrolase I (GTPCI), EC 3.5.4.16
   GTP + H2O -> 2-Amino-4-hydroxy-6-(erythro-1,2,3-trihydroxypropyl)dihydropteridine triphosphate + H+ + Formate  (cytosol)
   Genes: ECO103_2628

175. 6-carboxy-5,6,7,8-tetrahydropterin synthase (CPH4S), EC 4.1.2.50
   H2O + 2-Amino-4-hydroxy-6-(erythro-1,2,3-trihydroxypropyl)dihydropteridine triphosphate -> Acetaldehyde + H+ + Inorganic triphosphate + 6-carboxy-5,6,7,8-tetrahydropterin  (cytosol)
   Genes: ECO103_3309

176. 7-deaza-7-carboxyguanine synthase (CDGS), EC 4.3.99.3
   H+ + 6-carboxy-5,6,7,8-tetrahydropterin -> 7-deaza-7-carboxyguanine + Ammonium  (cytosol)

177. 7-cyano-7-carbaguanine synthase (CCGS), EC 6.3.4.20
   ATP + Ammonium + 7-deaza-7-carboxyguanine -> 7-cyano-7-carbaguanine + H+ + H2O + ADP + Phosphate  (cytosol)
   Genes: ECO103_0421

178. 7-cyano-7-deazaguanine reductase (CDGR), EC 1.7.1.13
   7-cyano-7-carbaguanine + 3 H+ + 2 NADPH -> 7-aminomethyl-7-deazaguanine + 2 NADP+  (cytosol)
   Genes: ECO103_3337

179. Dihydroneopterin triphosphate 2'-epimerase (DHPTPE), EC 5.1.99.
   2-Amino-4-hydroxy-6-(erythro-1,2,3-trihydroxypropyl)dihydropteridine triphosphate <-> dihydromonapterin-triphosphate  (cytosol)
   Genes: ECO103_2767

180. Dihydroneopterin triphosphate pyrophosphatase (DNTPPA), EC 3.6.1.67
   2-Amino-4-hydroxy-6-(erythro-1,2,3-trihydroxypropyl)dihydropteridine triphosphate + H2O -> Diphosphate + H+ + Dihydroneopterin monophosphate  (cytosol)
   Genes: ECO103_0101 or ECO103_2055

181. Dihydroneopterin monophosphate dephosphorylase (DNMPPA), EC 3.6.1, 3.6.1.-
   H2O + Dihydroneopterin monophosphate -> Phosphate + Dihydroneopterin  (cytosol)

182. Dihydroneopterin aldolase reversible (DHNPA2r), EC 4.1.2.25
   Dihydroneopterin <-> Glycolaldehyde + 6-hydroxymethyl dihydropterin  (cytosol)
   Genes: ECO103_3738

183. 6-hydroxymethyl-dihydropterin pyrophosphokinase (HPPK2), EC 2.7.6.3
   6-hydroxymethyl dihydropterin + ATP -> 6-hydroxymethyl-dihydropterin pyrophosphate + AMP + H+  (cytosol)
   Genes: ECO103_0142

184. Dihydroneopterin epimerase (DHNPTE)
   Dihydroneopterin <-> Dihydromonapterin  (cytosol)
   Genes: ECO103_3738

185. Dihydromonapterin reductase (DHMPTR)
   Dihydromonapterin + H+ + NADPH -> NADP+ + Tetrahydromonapterin  (cytosol)
   Genes: ECO103_1746

186. GTP cyclohydrolase II (25drapp) (GTPCII2), EC 3.5.4.25
   GTP + 3 H2O -> Diphosphate + 2 H+ + 2,5-Diamino-6-(ribosylamino)-4-(3H)-pyrimidinone 5'-phosphate + Formate  (cytosol)
   Genes: ECO103_1440

187. Diaminohydroxyphosphoribosylaminopryrimidine deaminase (25drapp) (DHPPDA2), EC 3.5.4.26
   H+ + H2O + 2,5-Diamino-6-(ribosylamino)-4-(3H)-pyrimidinone 5'-phosphate -> Ammonium + 5-Amino-6-(5'-phosphoribosylamino)uracil  (cytosol)
   Genes: ECO103_0388

188. 5-amino-6-(5-phosphoribosylamino)uracil reductase (APRAUR), EC 1.1.1.193
   H+ + 5-Amino-6-(5'-phosphoribosylamino)uracil + NADPH -> 5-Amino-6-(5'-phosphoribitylamino)uracil + NADP+  (cytosol)
   Genes: ECO103_0388

189. Pyrimidine phosphatase (PMDPHT), EC 3.1.3.-, 3.1.3.104
   5-Amino-6-(5'-phosphoribitylamino)uracil + H2O -> 4-(1-D-Ribitylamino)-5-aminouracil + Phosphate  (cytosol)

190. GTP diphosphokinase (GTPDPK), EC 2.7.6.5
   ATP + GTP -> Guanosine 3'-diphosphate 5'-triphosphate + H+ + AMP  (cytosol)
   Genes: ECO103_3327

191. Guanosine 3'-diphosphate 5'-triphosphate 3'-diphosphatase (GDPTPDP), EC 3.1.7.2
   Guanosine 3'-diphosphate 5'-triphosphate + H2O -> GTP + Diphosphate  (cytosol)
   Genes: ECO103_4508

192. Guanosine-5'-triphosphate,3'-diphosphate diphosphatase (GTPDPDP), EC 3.6.1.11, 3.6.1.40
   Guanosine 3'-diphosphate 5'-triphosphate + H2O -> Guanosine 3',5'-bis(diphosphate) + Phosphate + H+  (cytosol)
   Genes: ECO103_4386

193. Hydroxyethylthiazole kinase (HETZK), EC 2.7.1.50
   ATP + 4-Methyl-5-(2-hydroxyethyl)-thiazole -> H+ + 4-Methyl-5-(2-phosphoethyl)-thiazole + ADP  (cytosol)
   Genes: ECO103_2580

194. Hydroxymethylpyrimidine kinase (ATP) (HMPK1), EC 2.7.1.49
   4-Amino-5-hydroxymethyl-2-methylpyrimidine + ATP -> H+ + ADP + 4-Amino-2-methyl-5-phosphomethylpyrimidine  (cytosol)
   Genes: ECO103_2579 or ECO103_2937

195. Isochorismate synthase (ICHORS), EC 5.4.4.2
   chorismate <-> Isochorismate  (cytosol)
   Genes: ECO103_2732

196. Isochorismatase (ICHORT), EC 3.3.2.1
   Isochorismate + H2O -> 2,3-Dihydro-2,3-dihydroxybenzoate + Pyruvate  (cytosol)
   Genes: ECO103_0603

197. ICHORSi
   chorismate -> Isochorismate  (cytosol)
   Genes: ECO103_0601

198. Lipoate-ATP adenylate transferase (LIPATPT), EC 2.7.7.63, 6.3.1.20
   Lipoate + ATP -> Diphosphate + lipoyl-AMP  (cytosol)
   Genes: ECO103_5247

199. Lipoyl-adenylate protein ligase (LIPAMPL)
   lipoyl-AMP -> lipoate (protein bound) + AMP  (cytosol)
   Genes: ECO103_5247

200. Lipoyl(octanoyl) transferase (LIPOCT)
   H+ + Octanoyl-ACP (n-C8:0ACP) -> acyl carrier protein + octanoate (protein bound)  (cytosol)
   Genes: ECO103_0637

201. Malonyl-CoA methyltransferase (MALCOAMT)
   S-Adenosyl-L-methionine + Malonyl-CoA -> malonyl-CoA methyl ester + S-Adenosyl-L-homocysteine  (cytosol)
   Genes: ECO103_0812

202. 3-Oxo-glutaryl-[ACP] methyl ester synthase (OGMEACPS)
   Malonyl-[acyl-carrier protein] + H+ + malonyl-CoA methyl ester -> 3-Oxo-glutaryl-[acyl-carrier protein] methyl ester + CoA + CO2  (cytosol)
   Genes: ECO103_1136

203. 3-Oxo-glutaryl-[ACP] methyl ester reductase (OGMEACPR)
   H+ + 3-Oxo-glutaryl-[acyl-carrier protein] methyl ester + NADPH -> NADP+ + 3-Hydroxyglutaryl-[acyl-carrier protein] methyl ester  (cytosol)
   Genes: ECO103_1138

204. 3-Oxo-glutaryl-[ACP] methyl ester dehydratase (OGMEACPD), EC 4.2.1.59
   3-Hydroxyglutaryl-[acyl-carrier protein] methyl ester -> H2O + Enoylglutaryl-[acyl-carrier protein] methyl ester  (cytosol)
   Genes: ECO103_0178

205. Enoylglutaryl-[ACP] methyl ester reductase (EGMEACPR), EC 1.3.1.10
   Enoylglutaryl-[acyl-carrier protein] methyl ester + H+ + NADPH -> Glutaryl-[acyl-carrier protein] methyl ester + NADP+  (cytosol)
   Genes: ECO103_1452

206. 3-Oxo-pimeloyl-[ACP] methyl ester synthase (OPMEACPS)
   Glutaryl-[acyl-carrier protein] methyl ester + H+ + Malonyl-[acyl-carrier protein] -> 3-Oxo-pimeloyl-[acyl-carrier protein] methyl ester + acyl carrier protein + CO2  (cytosol)
   Genes: ECO103_2787

207. 3-Oxo-pimeloyl-[ACP] methyl ester reductase (OPMEACPR)
   3-Oxo-pimeloyl-[acyl-carrier protein] methyl ester + H+ + NADPH -> 3-Hydroxypimeloyl-[acyl-carrier protein] methyl ester + NADP+  (cytosol)
   Genes: ECO103_1138

208. 3-Oxo-pimeloyl-[ACP] methyl ester dehydratase (OPMEACPD), EC 4.2.1.59
   3-Hydroxypimeloyl-[acyl-carrier protein] methyl ester -> H2O + Enoylpimeloyl-[acyl-carrier protein] methyl ester  (cytosol)
   Genes: ECO103_0178

209. Enoylpimeloyl-[ACP] methyl ester reductase (EPMEACPR), EC 1.3.1.10
   H+ + Enoylpimeloyl-[acyl-carrier protein] methyl ester + NADPH -> NADP+ + Pimeloyl-[acyl-carrier protein] methyl ester  (cytosol)
   Genes: ECO103_1452

210. Pimeloyl-[ACP] methyl ester esterase (PMEACPE), EC 3.1.1.85
   Pimeloyl-[acyl-carrier protein] methyl ester + H2O -> Methanol + Pimeloyl-[acyl-carrier protein]  (cytosol)
   Genes: ECO103_4130

211. 3-methyl-2-oxobutanoate hydroxymethyltransferase (MOHMT), EC 2.1.2.11
   5,10-Methylenetetrahydrofolate + H2O + 3-Methyl-2-oxobutanoate -> 2-Dehydropantoate + 5,6,7,8-Tetrahydrofolate  (cytosol)
   Genes: ECO103_0134

212. 2-dehydropantoate 2-reductase (DPR), EC 1.1.1.169
   2-Dehydropantoate + H+ + NADPH -> (R)-Pantoate + NADP+  (cytosol)
   Genes: ECO103_0399 or ECO103_4390

213. NAD diphosphatase (NADDP), EC 3.6.1.22, 3.6.1.9
   NAD+ + H2O -> AMP + 2 H+ + NMN  (cytosol)
   Genes: ECO103_4745 or ECO103_2930

214. Nicotinamide-nucleotide adenylyltransferase (NMNAT), EC 2.7.7.1, 2.7.7.18
   NMN + ATP + H+ -> Diphosphate + NAD+  (cytosol)
   Genes: ECO103_5251 or ECO103_0646

215. Nicotinamide-nucleotide amidase (NMNDA), EC 3.5.1.42
   NMN + H2O -> Ammonium + Nicotinate D-ribonucleotide  (cytosol)

216. NMN nucleosidase (NMNN), EC 3.2.2.14
   NMN + H2O -> Nicotinamide + H+ + alpha-D-Ribose 5-phosphate  (cytosol)

217. Nicotinamidase (NNAM), EC 3.5.1.19
   H2O + Nicotinamide -> Ammonium + Nicotinate  (cytosol)
   Genes: ECO103_1962

218. NAD kinase (NADK), EC 2.7.1.23
   ATP + NAD+ -> NADP+ + H+ + ADP  (cytosol)
   Genes: ECO103_3189

219. NAD nucleosidase (NADN), EC 3.2.2.5, 3.2.2.6, 3.5.1.-
   NAD+ + H2O -> ADPribose + H+ + Nicotinamide  (cytosol)

220. NADP phosphatase (NADPPPS), EC 3.1.3.-, 3.1.3.1, 3.1.3.2
   H2O + NADP+ -> NAD+ + Phosphate  (cytosol)

221. NAD synthase (nh3) (NADS1), EC 6.3.1.5, 6.3.5.1
   ATP + Deamino-NAD+ + Ammonium -> Diphosphate + AMP + H+ + NAD+  (cytosol)
   Genes: ECO103_1933

222. Octanoate non-lipoylated apo domain ligase (OCTNLL)
   octanoate (n-C8:0) + ATP + H+ -> Diphosphate + AMP + octanoate (protein bound)  (cytosol)
   Genes: ECO103_5247

223. Thiamine kinase (TMK), EC 2.7.1.89
   ATP + Thiamin -> H+ + ADP + Thiamin monophosphate  (cytosol)
   Genes: ECO103_1151

224. Tyrosine lyase (TYRL), EC 4.1.99.19
   L-Tyrosine + S-Adenosyl-L-methionine + NADPH -> L-Methionine + p-Cresol + H+ + dehydroglycine + 5'-Deoxyadenosine + NADP+  (cytosol)
   Genes: ECO103_4739

225. Biotin sulfoxide reductase (BSORx)
   H+ + d-biotin d-sulfoxide + NADH -> NAD+ + Biotin + H2O  (cytosol)
   Genes: ECO103_4683

226. Nmn hydrolysis (NMNR), EC 3.1.3.-, 3.1.3.5
   H2O + NMN -> Phosphate + N-Ribosylnicotinamide  (extracellular)
   Genes: ECO103_3309

227. Ribosylnicotinamide kinase (RNMK), EC 2.7.1.22
   N-Ribosylnicotinamide + ATP -> NMN + H+ + ADP  (cytosol)
   Genes: ECO103_5251

228. Biotin sulfoxide reductase (BSORy), EC 1.-.-.-
   H+ + d-biotin d-sulfoxide + NADPH -> H2O + NADP+ + Biotin  (cytosol)
   Genes: ECO103_4683